Zeatin biosynthesis in Amoebophilus asiaticus (strain 5a2)
Subsystem of Path2Models BMID000000141214, a genome-scale metabolic model of Amoebophilus asiaticus (strain 5a2). It holds 1 reaction and 1 gene.
The model assigns no subsystems; reactions are grouped by the KEGG pathway of their KEGG reaction, so a group may be only a fragment of its pathway. Arrows are two-way because the pipeline did not curate directions.

reaction | equation | compartment | EC | gene rule | PMID
MNXR59223_i: delta2-isopentenyl-diphosphate:tRNA isopentenyltransferase | Dimethylallyl diphosphate + polynucleotide <=> diphosphate(3-) + tRNA containing 6-isopentenyladenosine | intracellular | 2.5.1.75, 2.5.1.8 | Aasi_0653 | -